Pathway: Metabolic pathways - Priestia megaterium DSM 319 (part 2 of 8)
KEGG pathway bmd01100
Organism: Priestia megaterium DSM 319 (Prokaryotes > Bacteria > Bacilli > Priestia)
The steps and any description are KEGG's general ones. This genome's genes are matched to them by orthology.

Methionine salvage pathway (module M00034, complete in this genome):
5. 5-Methylthio-D-ribose <=> S-Methyl-5-thio-D-ribose 1-phosphate. ATP + 5-Methylthio-D-ribose <=> ADP + S-Methyl-5-thio-D-ribose 1-phosphate (R04143, EC 2.7.1.100). Catalysed by 5-methylthioribose kinase: mtnK (BMD_1231).
Alternative to steps 4-5: 5'-Methylthioadenosine <=> S-Methyl-5-thio-D-ribose 1-phosphate. 5'-Methylthioadenosine + Orthophosphate <=> Adenine + S-Methyl-5-thio-D-ribose 1-phosphate (R01402, EC 2.4.2.28). Catalysed by purine-nucleoside/S-methyl-5'-thioadenosine phosphorylase / adenosine deaminase: BMD_4255.
6. S-Methyl-5-thio-D-ribose 1-phosphate <=> S-Methyl-5-thio-D-ribulose 1-phosphate (R04420, EC 5.3.1.23). Catalysed by methylthioribose-1-phosphate isomerase: mtnA (BMD_1230).
7. S-Methyl-5-thio-D-ribulose 1-phosphate <=> 2,3-Diketo-5-methylthiopentyl-1-phosphate. S-Methyl-5-thio-D-ribulose 1-phosphate <=> 2,3-Diketo-5-methylthiopentyl-1-phosphate + H2O (R07392, EC 4.2.1.109). Catalysed by methylthioribulose-1-phosphate dehydratase: mtnB (BMD_1236).
8. 2,3-Diketo-5-methylthiopentyl-1-phosphate <=> 2-Hydroxy-3-keto-5-methylthiopentenyl-1-phosphate (R07393, EC 5.3.2.5). Catalysed by 2,3-diketo-5-methylthiopentyl-1-phosphate enolase: mtnW (BMD_1234).
9. 2-Hydroxy-3-keto-5-methylthiopentenyl-1-phosphate <=> 1,2-Dihydroxy-5-(methylthio)pent-1-en-3-one. 2-Hydroxy-3-keto-5-methylthiopentenyl-1-phosphate + H2O <=> 1,2-Dihydroxy-5-(methylthio)pent-1-en-3-one + Orthophosphate (R07394, EC 3.1.3.87). Catalysed by 2-hydroxy-3-keto-5-methylthiopentenyl-1-phosphate phosphatase: mtnX (BMD_1235), BMD_2485.
10. 1,2-Dihydroxy-5-(methylthio)pent-1-en-3-one <=> 4-Methylthio-2-oxobutanoic acid. 1,2-Dihydroxy-5-(methylthio)pent-1-en-3-one + Oxygen <=> 4-Methylthio-2-oxobutanoic acid + Formate (R07364, EC 1.13.11.54). Catalysed by 1,2-dihydroxy-3-keto-5-methylthiopentene dioxygenase: mtnD (BMD_1237).
11. 4-Methylthio-2-oxobutanoic acid => L-Methionine. L-Glutamine + 4-Methylthio-2-oxobutanoic acid <=> 2-Oxoglutaramate + L-Methionine (R12507, EC 2.6.1.117). Catalysed by L-glutamine---4-(methylsulfanyl)-2-oxobutanoate aminotransferase: mtnE (BMD_1233).

Glycolysis (Embden-Meyerhof pathway), glucose => pyruvate (module M00001, complete in this genome):
1. alpha-D-Glucose <=> alpha-D-Glucose 6-phosphate. ATP + alpha-D-Glucose <=> ADP + alpha-D-Glucose 6-phosphate (R01786, EC 2.7.1.2). Catalysed by glucokinase: glk (BMD_4487).
2. alpha-D-Glucose 6-phosphate <=> D-Fructose 6-phosphate. Reaction R13199 (pgi), as in step 9 of module M00004.
3. D-Fructose 6-phosphate <=> D-Fructose 1,6-bisphosphate. ATP + D-Fructose 6-phosphate <=> ADP + D-Fructose 1,6-bisphosphate (R00756, EC 2.7.1.11). Catalysed by 6-phosphofructokinase 1: pfkA (BMD_3977).
4. D-Fructose 1,6-bisphosphate <=> Glycerone phosphate + D-Glyceraldehyde 3-phosphate (R01068, EC 4.1.2.13). Catalysed by fructose-bisphosphate aldolase, class II: fba (BMD_5161).
5. Glycerone phosphate <=> D-Glyceraldehyde 3-phosphate. D-Glyceraldehyde 3-phosphate <=> Glycerone phosphate (R01015, EC 5.3.1.1). Catalysed by triosephosphate isomerase (TIM): tpiA (BMD_5036).
6. D-Glyceraldehyde 3-phosphate <=> 3-Phospho-D-glyceroyl phosphate. D-Glyceraldehyde 3-phosphate + Orthophosphate + NAD+ <=> 3-Phospho-D-glyceroyl phosphate + NADH + H+ (R01061, EC 1.2.1.12, 1.2.1.59). Catalysed by glyceraldehyde 3-phosphate dehydrogenase (phosphorylating): gap (BMD_5038); glyceraldehyde-3-phosphate dehydrogenase (NAD(P)+) (phosphorylating): gap (BMD_4746). Alternatively: D-Glyceraldehyde 3-phosphate + Orthophosphate + NADP+ <=> 3-Phospho-D-glyceroyl phosphate + NADPH + H+ (R01063, EC 1.2.1.59). Catalysed by glyceraldehyde-3-phosphate dehydrogenase (NAD(P)+) (phosphorylating): gap.
7. 3-Phospho-D-glyceroyl phosphate <=> 3-Phospho-D-glycerate. ATP + 3-Phospho-D-glycerate <=> ADP + 3-Phospho-D-glyceroyl phosphate (R01512, EC 2.7.2.3). Catalysed by phosphoglycerate kinase: pgk (BMD_5037).
8. 3-Phospho-D-glycerate <=> 2-Phospho-D-glycerate. 2-Phospho-D-glycerate <=> 3-Phospho-D-glycerate (R01518, EC 5.4.2.11, 5.4.2.12). Catalysed by 2,3-bisphosphoglycerate-dependent phosphoglycerate mutase: BMD_0557; 2,3-bisphosphoglycerate-independent phosphoglycerate mutase: gpmI (BMD_5035).
9. 2-Phospho-D-glycerate <=> Phosphoenolpyruvate. 2-Phospho-D-glycerate <=> Phosphoenolpyruvate + H2O (R00658, EC 4.2.1.11). Catalysed by enolase 1/2/3: eno (BMD_5034).
10. Phosphoenolpyruvate <=> Pyruvate. ATP + Pyruvate <=> ADP + Phosphoenolpyruvate (R00200, EC 2.7.1.40). Catalysed by pyruvate kinase: pyk (BMD_1526), pyk (BMD_4760).

Catechol meta-cleavage, catechol => acetyl-CoA / 4-methylcatechol => propanoyl-CoA (module M00569, complete in this genome):
1. Catechol <=> 2-Hydroxymuconate semialdehyde. Catechol + Oxygen <=> 2-Hydroxymuconate semialdehyde (R00816, EC 1.13.11.2). Catalysed by catechol 2,3-dioxygenase: BMD_3962.
2. 2-Hydroxymuconate semialdehyde <=> 2-Hydroxymuconate. 2-Hydroxymuconate semialdehyde + NAD+ + H2O <=> 2-Hydroxymuconate + NADH + H+ (R02762, EC 1.2.1.85). Catalysed by aminomuconate-semialdehyde/2-hydroxymuconate-6-semialdehyde dehydrogenase: BMD_3575.
3. 2-Hydroxymuconate <=> gamma-Oxalocrotonate (R03966, EC 5.3.2.6). Catalysed by 4-oxalocrotonate tautomerase: BMD_3570, BMD_5182.
4. gamma-Oxalocrotonate <=> 2-Hydroxy-2,4-pentadienoate. gamma-Oxalocrotonate <=> 2-Hydroxy-2,4-pentadienoate + CO2 (R02602, EC 4.1.1.77). Catalysed by 2-oxo-3-hexenedioate decarboxylase: BMD_3571.
5. 2-Hydroxy-2,4-pentadienoate <=> 4-Hydroxy-2-oxopentanoate. 2-Hydroxy-2,4-pentadienoate + H2O <=> 4-Hydroxy-2-oxopentanoate (R02601, EC 4.2.1.80). Catalysed by 2-keto-4-pentenoate hydratase: BMD_3574.
6. 4-Hydroxy-2-oxopentanoate <=> Pyruvate + Acetaldehyde. Acetaldehyde + Pyruvate <=> 4-Hydroxy-2-oxopentanoate (R00750, EC 4.1.3.39). Catalysed by 4-hydroxy 2-oxovalerate aldolase: BMD_1715, dmpG (BMD_3572).
7. Acetaldehyde <=> Acetyl-CoA. Acetaldehyde + CoA + NAD+ <=> Acetyl-CoA + NADH + H+ (R00228, EC 1.2.1.10). Catalysed by acetaldehyde dehydrogenase (acetylating): eutE (BMD_3662); acetaldehyde dehydrogenase: mhpF (BMD_3573).
8. New starting compound: 4-Methylcatechol <=> 2-Hydroxy-5-methyl-cis,cis-muconic semialdehyde. 4-Methylcatechol + Oxygen <=> 2-Hydroxy-5-methyl-cis,cis-muconic semialdehyde (R05295, EC 1.13.11.2). Catalysed by catechol 2,3-dioxygenase: BMD_3962.
9. 2-Hydroxy-5-methyl-cis,cis-muconic semialdehyde <=> 2-Hydroxy-5-methyl-cis,cis-muconate. 2-Hydroxy-5-methyl-cis,cis-muconic semialdehyde + NAD+ + H2O <=> 2-Hydroxy-5-methyl-cis,cis-muconate + NADH + H+ (R05353, EC 1.2.1.85). Catalysed by aminomuconate-semialdehyde/2-hydroxymuconate-6-semialdehyde dehydrogenase: BMD_3575.
10. 2-Hydroxy-5-methyl-cis,cis-muconate <=> 2-Oxo-5-methyl-cis-muconate (R05389, EC 5.3.2.6). Catalysed by 4-oxalocrotonate tautomerase: BMD_3570, BMD_5182.
11. 2-Oxo-5-methyl-cis-muconate <=> 2-Hydroxy-cis-hex-2,4-dienoate. 2-Oxo-5-methyl-cis-muconate <=> 2-Hydroxy-cis-hex-2,4-dienoate + CO2 (R05374, EC 4.1.1.77). Catalysed by 2-oxo-3-hexenedioate decarboxylase: BMD_3571.
12. 2-Hydroxy-cis-hex-2,4-dienoate <=> 4-Hydroxy-2-oxohexanoic acid. Reaction R05864. No gene is listed for this step.
13. 4-Hydroxy-2-oxohexanoic acid <=> Pyruvate + Propanal. Reaction R05298. No gene is listed for this step.
14. Propanal <=> Propanoyl-CoA. Reaction R09097. No gene is listed for this step.

Histidine biosynthesis, PRPP => histidine (module M00026, complete in this genome):
1. 5-Phospho-alpha-D-ribose 1-diphosphate <=> 1-(5-Phospho-D-ribosyl)-ATP. 1-(5-Phospho-D-ribosyl)-ATP + Diphosphate <=> ATP + 5-Phospho-alpha-D-ribose 1-diphosphate (R01071, EC 2.4.2.17). Catalysed by ATP phosphoribosyltransferase: hisG (BMD_5058); ATP phosphoribosyltransferase regulatory subunit: hisZ (BMD_5059).
2. 1-(5-Phospho-D-ribosyl)-ATP <=> Phosphoribosyl-AMP. 1-(5-Phospho-D-ribosyl)-ATP + H2O <=> Phosphoribosyl-AMP + Diphosphate (R04035, EC 3.6.1.31). Catalysed by phosphoribosyl-AMP cyclohydrolase / phosphoribosyl-ATP pyrophosphohydrolase: hisI (BMD_5052).
3. Phosphoribosyl-AMP <=> 5-(5-Phospho-D-ribosylaminoformimino)-1-(5-phosphoribosyl)-imidazole-4-carboxamide. Phosphoribosyl-AMP + H2O <=> 5-(5-Phospho-D-ribosylaminoformimino)-1-(5-phosphoribosyl)-imidazole-4-carboxamide (R04037, EC 3.5.4.19). Catalysed by phosphoribosyl-AMP cyclohydrolase / phosphoribosyl-ATP pyrophosphohydrolase: hisI.
4. 5-(5-Phospho-D-ribosylaminoformimino)-1-(5-phosphoribosyl)-imidazole-4-carboxamide <=> N-(5'-Phospho-D-1'-ribulosylformimino)-5-amino-1-(5''-phospho-D-ribosyl)-4-imidazolecarboxamide (R04640, EC 5.3.1.16). Catalysed by phosphoribosylformimino-5-aminoimidazole carboxamide ribotide isomerase: hisA (BMD_5054).
5. N-(5'-Phospho-D-1'-ribulosylformimino)-5-amino-1-(5''-phospho-D-ribosyl)-4-imidazolecarboxamide <=> D-erythro-1-(Imidazol-4-yl)glycerol 3-phosphate. N-(5'-Phospho-D-1'-ribulosylformimino)-5-amino-1-(5''-phospho-D-ribosyl)-4-imidazolecarboxamide + L-Glutamine <=> D-erythro-1-(Imidazol-4-yl)glycerol 3-phosphate + 1-(5'-Phosphoribosyl)-5-amino-4-imidazolecarboxamide + L-Glutamate (R04558, EC 4.3.2.10). Catalysed by imidazole glycerol-phosphate synthase subunit HisF: hisF (BMD_5053); imidazole glycerol-phosphate synthase subunit HisH: hisH (BMD_5055).
6. D-erythro-1-(Imidazol-4-yl)glycerol 3-phosphate <=> 3-(Imidazol-4-yl)-2-oxopropyl phosphate. D-erythro-1-(Imidazol-4-yl)glycerol 3-phosphate <=> 3-(Imidazol-4-yl)-2-oxopropyl phosphate + H2O (R03457, EC 4.2.1.19). Catalysed by imidazoleglycerol-phosphate dehydratase: hisB (BMD_5056).
7. 3-(Imidazol-4-yl)-2-oxopropyl phosphate <=> L-Histidinol phosphate. L-Histidinol phosphate + 2-Oxoglutarate <=> 3-(Imidazol-4-yl)-2-oxopropyl phosphate + L-Glutamate (R03243, EC 2.6.1.9). Catalysed by histidinol-phosphate aminotransferase: hisC (BMD_4304).
8. L-Histidinol phosphate <=> L-Histidinol. L-Histidinol phosphate + H2O <=> L-Histidinol + Orthophosphate (R03013, EC 3.1.3.15). Catalysed by histidinol-phosphatase (PHP family): BMD_1105, BMD_3370, hisK (BMD_4792).
9. L-Histidinol <=> L-Histidinal. L-Histidinol + NAD+ <=> L-Histidinal + NADH + H+ (R03012, EC 1.1.1.23). Catalysed by histidinol dehydrogenase: hisD (BMD_5057).
10. L-Histidinal <=> L-Histidine. L-Histidinal + H2O + NAD+ <=> L-Histidine + NADH + H+ (R01163, EC 1.1.1.23). Catalysed by histidinol dehydrogenase: hisD.

Lysine biosynthesis, acetyl-DAP pathway, aspartate => lysine (module M00525, complete in this genome):
1. L-Aspartate <=> 4-Phospho-L-aspartate. ATP + L-Aspartate <=> ADP + 4-Phospho-L-aspartate (R00480, EC 2.7.2.4). Catalysed by aspartate kinase: yclM (BMD_2089), dapG (BMD_4125), lysC (BMD_4713).
2. 4-Phospho-L-aspartate <=> L-Aspartate 4-semialdehyde. L-Aspartate 4-semialdehyde + Orthophosphate + NADP+ <=> 4-Phospho-L-aspartate + NADPH + H+ (R02291, EC 1.2.1.11). Catalysed by aspartate-semialdehyde dehydrogenase: asd (BMD_4126).
3. L-Aspartate 4-semialdehyde <=> (2S,4S)-4-Hydroxy-2,3,4,5-tetrahydrodipicolinate. L-Aspartate 4-semialdehyde + Pyruvate <=> (2S,4S)-4-Hydroxy-2,3,4,5-tetrahydrodipicolinate + H2O (R10147, EC 4.3.3.7). Catalysed by 4-hydroxy-tetrahydrodipicolinate synthase: dapA (BMD_1694), dapA (BMD_4124).
4. (2S,4S)-4-Hydroxy-2,3,4,5-tetrahydrodipicolinate <=> 2,3,4,5-Tetrahydrodipicolinate. 2,3,4,5-Tetrahydrodipicolinate + NAD+ + H2O <=> (2S,4S)-4-Hydroxy-2,3,4,5-tetrahydrodipicolinate + NADH + H+ (R04198, EC 1.17.1.8). Catalysed by 4-hydroxy-tetrahydrodipicolinate reductase: dapB (BMD_1365). Alternatively: 2,3,4,5-Tetrahydrodipicolinate + NADP+ + H2O <=> (2S,4S)-4-Hydroxy-2,3,4,5-tetrahydrodipicolinate + NADPH + H+ (R04199, EC 1.17.1.8). Catalysed by 4-hydroxy-tetrahydrodipicolinate reductase: dapB.
5. 2,3,4,5-Tetrahydrodipicolinate <=> N-Acetyl-L-2-amino-6-oxopimelate. 2,3,4,5-Tetrahydrodipicolinate + Acetyl-CoA + H2O <=> N-Acetyl-L-2-amino-6-oxopimelate + CoA (R04364, EC 2.3.1.89). Catalysed by tetrahydrodipicolinate N-acetyltransferase: dapH (BMD_1310).
6. N-Acetyl-L-2-amino-6-oxopimelate <=> N6-Acetyl-LL-2,6-diaminoheptanedioate. N6-Acetyl-LL-2,6-diaminoheptanedioate + 2-Oxoglutarate <=> N-Acetyl-L-2-amino-6-oxopimelate + L-Glutamate (R04467, EC 2.6.1.-). Catalysed by aminotransferase: patA (BMD_1292).
7. N6-Acetyl-LL-2,6-diaminoheptanedioate <=> LL-2,6-Diaminoheptanedioate. N6-Acetyl-LL-2,6-diaminoheptanedioate + H2O <=> Acetate + LL-2,6-Diaminoheptanedioate (R02733, EC 3.5.1.47). Catalysed by N-acetyldiaminopimelate deacetylase: dapL (BMD_1311).
8. LL-2,6-Diaminoheptanedioate <=> meso-2,6-Diaminoheptanedioate (R02735, EC 5.1.1.7). Catalysed by diaminopimelate epimerase: dapF (BMD_4955).
9. meso-2,6-Diaminoheptanedioate <=> L-Lysine. meso-2,6-Diaminoheptanedioate <=> L-Lysine + CO2 (R00451, EC 4.1.1.20). Catalysed by diaminopimelate decarboxylase: lysA (BMD_2308), lysA (BMD_4369).

Methionine biosynthesis, aspartate => homoserine => methionine (module M00017, complete in this genome):
1. L-Aspartate <=> 4-Phospho-L-aspartate. Reaction R00480 (yclM, dapG, lysC), as in step 1 of module M00525.
2. 4-Phospho-L-aspartate <=> L-Aspartate 4-semialdehyde. Reaction R02291 (asd), as in step 2 of module M00525.
3. L-Aspartate 4-semialdehyde <=> L-Homoserine. L-Homoserine + NAD+ <=> L-Aspartate 4-semialdehyde + NADH + H+ (R01773, EC 1.1.1.3). Catalysed by homoserine dehydrogenase: hom (BMD_4962). Alternatively: L-Homoserine + NADP+ <=> L-Aspartate 4-semialdehyde + NADPH + H+ (R01775, EC 1.1.1.3). Catalysed by homoserine dehydrogenase: hom.
4. L-Homoserine <=> O-Succinyl-L-homoserine. Succinyl-CoA + L-Homoserine <=> CoA + O-Succinyl-L-homoserine (R01777, EC 2.3.1.46). Catalysed by homoserine O-succinyltransferase/O-acetyltransferase: metA (BMD_1937).
5. O-Succinyl-L-homoserine <=> L-Cystathionine. O-Succinyl-L-homoserine + L-Cysteine <=> L-Cystathionine + Succinate (R03260, EC 2.5.1.48). Catalysed by cystathionine gamma-synthase: metB (BMD_1396), BMD_1878.
6. From the product of step 3: L-Homoserine <=> O-Phospho-L-homoserine. ATP + L-Homoserine <=> ADP + O-Phospho-L-homoserine (R01771, EC 2.7.1.39). Catalysed by homoserine kinase: thrB (BMD_4960).
7. O-Phospho-L-homoserine <=> L-Cystathionine. Reaction R13363. No gene is listed for this step.
8. L-Cystathionine <=> L-Homocysteine. L-Cystathionine + H2O <=> L-Homocysteine + Ammonia + Pyruvate (R01286, EC 4.4.1.13). Catalysed by cysteine-S-conjugate beta-lyase: metC (BMD_1397); cysteine-S-conjugate beta-lyase: patB (BMD_4937).
9. L-Homocysteine <=> L-Methionine. 5-Methyltetrahydrofolate + L-Homocysteine <=> Tetrahydrofolate + L-Methionine (R00946, EC 2.1.1.13). Catalysed by 5-methyltetrahydrofolate--homocysteine methyltransferase: metH (BMD_1273); methionine synthase / methylenetetrahydrofolate reductase (NADH): yitJ (BMD_1274). Alternatively: 5-Methyltetrahydropteroyltri-L-glutamate + L-Homocysteine <=> Tetrahydropteroyltri-L-glutamate + L-Methionine (R04405, EC 2.1.1.14). Catalysed by 5-methyltetrahydropteroyltriglutamate--homocysteine methyltransferase: metE (BMD_3527).

Cobalamin biosynthesis, cobyrinate a,c-diamide => cobalamin (module M00122, complete in this genome):
1. Cob(II)yrinate a,c diamide <=> Adenosyl cobyrinate a,c diamide. 2 ATP + 2 Cob(II)yrinate a,c diamide + [Reduced NADPH---hemoprotein reductase] <=> 2 Triphosphate + 2 Adenosyl cobyrinate a,c diamide + [Oxidized NADPH---hemoprotein reductase] (R12184, EC 2.5.1.17). Catalysed by cob(I)alamin adenosyltransferase: BMD_1957; cob(I)alamin adenosyltransferase: btuR (BMD_2594).
2. Adenosyl cobyrinate a,c diamide <=> Adenosyl cobyrinate hexaamide. Adenosyl cobyrinate a,c diamide + 4 L-Glutamine + 4 ATP + 4 H2O <=> Adenosyl cobyrinate hexaamide + 4 L-Glutamate + 4 Orthophosphate + 4 ADP (R05225, EC 6.3.5.10). Catalysed by adenosylcobyric acid synthase: cbiP (BMD_2964).
3. Adenosyl cobyrinate hexaamide <=> Adenosyl cobinamide. ATP + Adenosyl cobyrinate hexaamide + (R)-1-Aminopropan-2-ol <=> ADP + Orthophosphate + Adenosyl cobinamide (R07302, EC 6.3.1.10). Catalysed by adenosylcobinamide-phosphate synthase: cbiB (BMD_1951).
4. Adenosyl cobinamide <=> Adenosyl cobinamide phosphate. Adenosyl cobinamide + ATP <=> Adenosyl cobinamide phosphate + ADP (R05221, EC 2.7.1.156). Catalysed by adenosylcobinamide kinase / adenosylcobinamide-phosphate guanylyltransferase: cobU (BMD_1953), BMD_1956. Alternatively: Adenosyl cobinamide + GTP <=> Adenosyl cobinamide phosphate + GDP (R06558, EC 2.7.1.156). Catalysed by adenosylcobinamide kinase / adenosylcobinamide-phosphate guanylyltransferase: cobU, BMD_1956.
Alternative to steps 3-4: Adenosyl cobyrinate hexaamide <=> Adenosyl cobinamide phosphate. Adenosyl cobyrinate hexaamide + D-1-Aminopropan-2-ol O-phosphate + ATP <=> Adenosyl cobinamide phosphate + ADP + Orthophosphate (R06529, EC 6.3.1.10). Catalysed by adenosylcobinamide-phosphate synthase: cbiB.
5. Adenosyl cobinamide phosphate <=> Adenosine-GDP-cobinamide. Adenosyl cobinamide phosphate + GTP <=> Adenosine-GDP-cobinamide + Diphosphate (R05222, EC 2.7.7.62). Catalysed by adenosylcobinamide kinase / adenosylcobinamide-phosphate guanylyltransferase: cobU, BMD_1956.
6. New starting compound: Dimethylbenzimidazole <=> N1-(5-Phospho-alpha-D-ribosyl)-5,6-dimethylbenzimidazole. Nicotinate D-ribonucleotide + Dimethylbenzimidazole <=> Nicotinate + N1-(5-Phospho-alpha-D-ribosyl)-5,6-dimethylbenzimidazole + H+ (R04148, EC 2.4.2.21). Catalysed by nicotinate-nucleotide--dimethylbenzimidazole phosphoribosyltransferase: cobT (BMD_3069).
7. N1-(5-Phospho-alpha-D-ribosyl)-5,6-dimethylbenzimidazole <=> alpha-Ribazole. N1-(5-Phospho-alpha-D-ribosyl)-5,6-dimethylbenzimidazole + H2O <=> alpha-Ribazole + Orthophosphate (R04594, EC 3.1.3.73). Catalysed by alpha-ribazole phosphatase: cobC (BMD_1955).
8. Adenosine-GDP-cobinamide + alpha-Ribazole <=> Cobamide coenzyme. Cobamide coenzyme + GMP <=> Adenosine-GDP-cobinamide + alpha-Ribazole (R05223, EC 2.7.8.26). Catalysed by adenosylcobinamide-GDP ribazoletransferase: cobS (BMD_1954).

Pimeloyl-ACP biosynthesis, BioC-BioH pathway, malonyl-ACP => pimeloyl-ACP (module M00572, complete in this genome):
1. Malonyl-[acyl-carrier protein] <=> Malonyl-[acp] methyl ester. S-Adenosyl-L-methionine + Malonyl-[acyl-carrier protein] <=> S-Adenosyl-L-homocysteine + Malonyl-[acp] methyl ester (R09543, EC 2.1.1.197). Catalysed by malonyl-CoA O-methyltransferase: bioC (BMD_3695).
2. Malonyl-[acp] methyl ester <=> 3-Ketoglutaryl-[acp] methyl ester. Malonyl-[acp] methyl ester + Malonyl-[acyl-carrier protein] <=> 3-Ketoglutaryl-[acp] methyl ester + CO2 + Acyl-carrier protein (R10115, EC 2.3.1.179). Catalysed by 3-oxoacyl-[acyl-carrier-protein] synthase II: fabF.
3. 3-Ketoglutaryl-[acp] methyl ester <=> 3-Hydroxyglutaryl-[acp] methyl ester. 3-Ketoglutaryl-[acp] methyl ester + NADPH + H+ <=> 3-Hydroxyglutaryl-[acp] methyl ester + NADP+ (R10116, EC 1.1.1.100). Catalysed by 3-oxoacyl-[acyl-carrier protein] reductase: fabG, BMD_1290, BMD_1976, BMD_2143, BMD_2704.
4. 3-Hydroxyglutaryl-[acp] methyl ester <=> Enoylglutaryl-[acp] methyl ester. 3-Hydroxyglutaryl-[acp] methyl ester <=> Enoylglutaryl-[acp] methyl ester + H2O (R10117, EC 4.2.1.59). Catalysed by 3-hydroxyacyl-[acyl-carrier-protein] dehydratase: fabZ.
5. Enoylglutaryl-[acp] methyl ester <=> Glutaryl-[acp] methyl ester. Enoylglutaryl-[acp] methyl ester + NADPH + H+ <=> Glutaryl-[acp] methyl ester + NADP+ (R10118, EC 1.3.1.10). Catalysed by enoyl-[acyl-carrier protein] reductase I: fabI.
6. Glutaryl-[acp] methyl ester <=> 3-Ketopimeloyl-[acp] methyl ester. Glutaryl-[acp] methyl ester + Malonyl-[acyl-carrier protein] <=> 3-Ketopimeloyl-[acp] methyl ester + CO2 + Acyl-carrier protein (R10119, EC 2.3.1.179). Catalysed by 3-oxoacyl-[acyl-carrier-protein] synthase II: fabF.
7. 3-Ketopimeloyl-[acp] methyl ester <=> 3-Hydroxypimeloyl-[acp] methyl ester. 3-Ketopimeloyl-[acp] methyl ester + NADPH + H+ <=> 3-Hydroxypimeloyl-[acp] methyl ester + NADP+ (R10120, EC 1.1.1.100). Catalysed by 3-oxoacyl-[acyl-carrier protein] reductase: fabG, BMD_1290, BMD_1976, BMD_2143, BMD_2704.
8. 3-Hydroxypimeloyl-[acp] methyl ester <=> Enoylpimeloyl-[acp] methyl ester. 3-Hydroxypimeloyl-[acp] methyl ester <=> Enoylpimeloyl-[acp] methyl ester + H2O (R10121, EC 4.2.1.59). Catalysed by 3-hydroxyacyl-[acyl-carrier-protein] dehydratase: fabZ.
9. Enoylpimeloyl-[acp] methyl ester <=> Pimeloyl-[acyl-carrier protein] methyl ester. Enoylpimeloyl-[acp] methyl ester + NADPH + H+ <=> Pimeloyl-[acyl-carrier protein] methyl ester + NADP+ (R10122, EC 1.3.1.10). Catalysed by enoyl-[acyl-carrier protein] reductase I: fabI.
10. Pimeloyl-[acyl-carrier protein] methyl ester <=> Pimeloyl-[acyl-carrier protein]. Pimeloyl-[acyl-carrier protein] methyl ester + H2O <=> Pimeloyl-[acyl-carrier protein] + Methanol (R09725, EC 3.1.1.85). Catalysed by pimeloyl-[acyl-carrier protein] methyl ester esterase: bioH (BMD_3694).

Riboflavin biosynthesis, plants and bacteria, GTP => riboflavin/FMN/FAD (module M00125, complete in this genome):
1. GTP <=> 2,5-Diamino-6-(5-phospho-D-ribosylamino)pyrimidin-4(3H)-one. GTP + 4 H2O <=> Formate + 2,5-Diamino-6-(5-phospho-D-ribosylamino)pyrimidin-4(3H)-one + 2 Orthophosphate (R00425, EC 3.5.4.25). Catalysed by GTP cyclohydrolase II: BMD_1918; 3,4-dihydroxy 2-butanone 4-phosphate synthase / GTP cyclohydrolase II: ribAB (BMD_1278).
2. 2,5-Diamino-6-(5-phospho-D-ribosylamino)pyrimidin-4(3H)-one <=> 5-Amino-6-(5'-phosphoribosylamino)uracil. 2,5-Diamino-6-(5-phospho-D-ribosylamino)pyrimidin-4(3H)-one + H2O <=> 5-Amino-6-(5'-phosphoribosylamino)uracil + Ammonia (R03459, EC 3.5.4.26). Catalysed by diaminohydroxyphosphoribosylaminopyrimidine deaminase / 5-amino-6-(5-phosphoribosylamino)uracil reductase: ribD (BMD_1919).
3. 5-Amino-6-(5'-phosphoribosylamino)uracil <=> 5-Amino-6-(5'-phospho-D-ribitylamino)uracil. 5-Amino-6-(5'-phospho-D-ribitylamino)uracil + NADP+ <=> 5-Amino-6-(5'-phosphoribosylamino)uracil + NADPH + H+ (R03458, EC 1.1.1.193). Catalysed by diaminohydroxyphosphoribosylaminopyrimidine deaminase / 5-amino-6-(5-phosphoribosylamino)uracil reductase: ribD.
4. 5-Amino-6-(5'-phospho-D-ribitylamino)uracil <=> 5-Amino-6-(1-D-ribitylamino)uracil. 5-Amino-6-(5'-phospho-D-ribitylamino)uracil + H2O <=> 5-Amino-6-(1-D-ribitylamino)uracil + Orthophosphate (R07280, EC 3.1.3.104). Catalysed by 5-amino-6-(5-phospho-D-ribitylamino)uracil phosphatase: BMD_0675, BMD_1929.
5. New starting compound: D-Ribulose 5-phosphate <=> L-3,4-Dihydroxybutan-2-one 4-phosphate. D-Ribulose 5-phosphate <=> L-3,4-Dihydroxybutan-2-one 4-phosphate + Formate (R07281, EC 4.1.99.12). Catalysed by 3,4-dihydroxy 2-butanone 4-phosphate synthase / GTP cyclohydrolase II: ribAB.
6. 5-Amino-6-(1-D-ribitylamino)uracil + L-3,4-Dihydroxybutan-2-one 4-phosphate <=> 6,7-Dimethyl-8-(D-ribityl)lumazine. 5-Amino-6-(1-D-ribitylamino)uracil + L-3,4-Dihydroxybutan-2-one 4-phosphate <=> 6,7-Dimethyl-8-(D-ribityl)lumazine + 2 H2O + Orthophosphate (R04457, EC 2.5.1.78). Catalysed by 6,7-dimethyl-8-ribityllumazine synthase: ribH (BMD_1279).
7. 6,7-Dimethyl-8-(D-ribityl)lumazine <=> Riboflavin. 2 6,7-Dimethyl-8-(D-ribityl)lumazine <=> Riboflavin + 5-Amino-6-(1-D-ribitylamino)uracil (R00066, EC 2.5.1.9). Catalysed by riboflavin synthase: ribE (BMD_1277).
8. Riboflavin <=> FMN. ATP + Riboflavin <=> ADP + FMN (R00549, EC 2.7.1.26). Catalysed by riboflavin kinase: BMD_2025; riboflavin kinase / FMN adenylyltransferase: BMD_3580, ribC (BMD_4134).
9. FMN <=> FAD. ATP + FMN <=> Diphosphate + FAD (R00161, EC 2.7.7.2). Catalysed by riboflavin kinase / FMN adenylyltransferase: BMD_3580, ribC.

Gluconeogenesis, oxaloacetate => fructose-6P (module M00003, complete in this genome):
1. Oxaloacetate <=> Phosphoenolpyruvate. ATP + Oxaloacetate <=> ADP + Phosphoenolpyruvate + CO2 (R00341, EC 4.1.1.49). Catalysed by phosphoenolpyruvate carboxykinase (ATP): pckA (BMD_4848).
2. Phosphoenolpyruvate <=> 2-Phospho-D-glycerate. Reaction R00658 (eno), as in step 9 of module M00001.
3. 2-Phospho-D-glycerate <=> 3-Phospho-D-glycerate. Reaction R01518 (BMD_0557, gpmI), as in step 8 of module M00001.
4. 3-Phospho-D-glycerate <=> 3-Phospho-D-glyceroyl phosphate. Reaction R01512 (pgk), as in step 7 of module M00001.
5. 3-Phospho-D-glyceroyl phosphate <=> D-Glyceraldehyde 3-phosphate. Reaction R01061 (gap), as in step 6 of module M00001. Alternatively: Reaction R01063 (gap), as in step 6 of module M00001.
6. D-Glyceraldehyde 3-phosphate <=> Glycerone phosphate. Reaction R01015 (tpiA), as in step 5 of module M00001.
7. Glycerone phosphate + D-Glyceraldehyde 3-phosphate <=> D-Fructose 1,6-bisphosphate. Reaction R01068 (fba), as in step 4 of module M00001.
8. D-Fructose 1,6-bisphosphate <=> D-Fructose 6-phosphate. D-Fructose 1,6-bisphosphate + H2O <=> D-Fructose 6-phosphate + Orthophosphate (R00762, EC 3.1.3.11). Catalysed by fructose-1,6-bisphosphatase III: fbp (BMD_3400).

Menaquinone biosynthesis, chorismate (+ polyprenyl-PP) => menaquinol (module M00116, complete in this genome):
1. Chorismate <=> Isochorismate (R01717, EC 5.4.4.2). Catalysed by menaquinone-specific isochorismate synthase: menF (BMD_4878).
2. Isochorismate <=> 2-Succinyl-5-enolpyruvyl-6-hydroxy-3-cyclohexene-1-carboxylate. Isochorismate + 2-Oxoglutarate <=> 2-Succinyl-5-enolpyruvyl-6-hydroxy-3-cyclohexene-1-carboxylate + CO2 (R08165, EC 2.2.1.9). Catalysed by 2-succinyl-5-enolpyruvyl-6-hydroxy-3-cyclohexene-1-carboxylate synthase: menD (BMD_4877).
3. 2-Succinyl-5-enolpyruvyl-6-hydroxy-3-cyclohexene-1-carboxylate <=> (1R,6R)-6-Hydroxy-2-succinylcyclohexa-2,4-diene-1-carboxylate. 2-Succinyl-5-enolpyruvyl-6-hydroxy-3-cyclohexene-1-carboxylate <=> (1R,6R)-6-Hydroxy-2-succinylcyclohexa-2,4-diene-1-carboxylate + Pyruvate (R08166, EC 4.2.99.20). Catalysed by 2-succinyl-6-hydroxy-2,4-cyclohexadiene-1-carboxylate synthase: BMD_4876.
4. (1R,6R)-6-Hydroxy-2-succinylcyclohexa-2,4-diene-1-carboxylate <=> 2-Succinylbenzoate. 2-Succinylbenzoate + H2O <=> (1R,6R)-6-Hydroxy-2-succinylcyclohexa-2,4-diene-1-carboxylate (R04031, EC 4.2.1.113). Catalysed by o-succinylbenzoate synthase: menC (BMD_1072), menC (BMD_4873).
5. 2-Succinylbenzoate <=> 2-Succinylbenzoyl-CoA. ATP + 2-Succinylbenzoate + CoA <=> AMP + Diphosphate + 2-Succinylbenzoyl-CoA (R04030, EC 6.2.1.26). Catalysed by o-succinylbenzoate---CoA ligase: menE (BMD_4874).
6. 2-Succinylbenzoyl-CoA <=> 1,4-Dihydroxy-2-naphthoyl-CoA. 2-Succinylbenzoyl-CoA <=> 1,4-Dihydroxy-2-naphthoyl-CoA + H2O (R07263, EC 4.1.3.36). Catalysed by naphthoate synthase: menB (BMD_4875).
7. 1,4-Dihydroxy-2-naphthoyl-CoA <=> 1,4-Dihydroxy-2-naphthoate. 1,4-Dihydroxy-2-naphthoyl-CoA + H2O <=> 1,4-Dihydroxy-2-naphthoate + CoA (R07262, EC 3.1.2.28). Catalysed by 1,4-dihydroxy-2-naphthoyl-CoA hydrolase: BMD_4942.
8. 1,4-Dihydroxy-2-naphthoate + all-trans-Polyprenyl diphosphate <=> Demethylmenaquinol. all-trans-Polyprenyl diphosphate + 1,4-Dihydroxy-2-naphthoate <=> Demethylmenaquinol + Diphosphate + CO2 (R10757, EC 2.5.1.74). Catalysed by 1,4-dihydroxy-2-naphthoate polyprenyltransferase: menA (BMD_2219).
9. Demethylmenaquinol <=> Menaquinol. Demethylmenaquinol + S-Adenosyl-L-methionine <=> Menaquinol + S-Adenosyl-L-homocysteine (R09736, EC 2.1.1.163). Catalysed by demethylmenaquinone methyltransferase / 2-methoxy-6-polyprenyl-1,4-benzoquinol methylase: menH (BMD_4316).

C5 isoprenoid biosynthesis, non-mevalonate pathway (module M00096, complete in this genome):
1. D-Glyceraldehyde 3-phosphate + Pyruvate <=> 1-Deoxy-D-xylulose 5-phosphate. Pyruvate + D-Glyceraldehyde 3-phosphate <=> 1-Deoxy-D-xylulose 5-phosphate + CO2 (R05636, EC 2.2.1.7). Catalysed by 1-deoxy-D-xylulose-5-phosphate synthase: dxs (BMD_4441).
2. 1-Deoxy-D-xylulose 5-phosphate <=> 2-C-Methyl-D-erythritol 4-phosphate. 2-C-Methyl-D-erythritol 4-phosphate + NADP+ <=> 1-Deoxy-D-xylulose 5-phosphate + NADPH + H+ (R05688, EC 1.1.1.267). Catalysed by 1-deoxy-D-xylulose-5-phosphate reductoisomerase: dxr (BMD_4146).
3. 2-C-Methyl-D-erythritol 4-phosphate <=> 4-(Cytidine 5'-diphospho)-2-C-methyl-D-erythritol. 2-C-Methyl-D-erythritol 4-phosphate + CTP <=> 4-(Cytidine 5'-diphospho)-2-C-methyl-D-erythritol + Diphosphate (R05633, EC 2.7.7.60). Catalysed by 2-C-methyl-D-erythritol 4-phosphate cytidylyltransferase: ispD (BMD_0109).
4. 4-(Cytidine 5'-diphospho)-2-C-methyl-D-erythritol <=> 2-Phospho-4-(cytidine 5'-diphospho)-2-C-methyl-D-erythritol. 4-(Cytidine 5'-diphospho)-2-C-methyl-D-erythritol + ATP <=> 2-Phospho-4-(cytidine 5'-diphospho)-2-C-methyl-D-erythritol + ADP (R05634, EC 2.7.1.148). Catalysed by 4-diphosphocytidyl-2-C-methyl-D-erythritol kinase: ispE (BMD_0063).
5. 2-Phospho-4-(cytidine 5'-diphospho)-2-C-methyl-D-erythritol <=> 2-C-Methyl-D-erythritol 2,4-cyclodiphosphate. 2-Phospho-4-(cytidine 5'-diphospho)-2-C-methyl-D-erythritol <=> 2-C-Methyl-D-erythritol 2,4-cyclodiphosphate + CMP (R05637, EC 4.6.1.12). Catalysed by 2-C-methyl-D-erythritol 2,4-cyclodiphosphate synthase: ispF (BMD_0110).
6. 2-C-Methyl-D-erythritol 2,4-cyclodiphosphate <=> 1-Hydroxy-2-methyl-2-butenyl 4-diphosphate. 2-C-Methyl-D-erythritol 2,4-cyclodiphosphate + 2 Reduced ferredoxin <=> 1-Hydroxy-2-methyl-2-butenyl 4-diphosphate + H2O + 2 Oxidized ferredoxin (R08689, EC 1.17.7.1). Catalysed by (E)-4-hydroxy-3-methylbut-2-enyl-diphosphate synthase: ispG (BMD_4513). Alternatively: 1-Hydroxy-2-methyl-2-butenyl 4-diphosphate + H2O + Oxidized flavodoxin <=> 2-C-Methyl-D-erythritol 2,4-cyclodiphosphate + Reduced flavodoxin (R10859, EC 1.17.7.3). Catalysed by (E)-4-hydroxy-3-methylbut-2-enyl-diphosphate synthase: ispG.
7. 1-Hydroxy-2-methyl-2-butenyl 4-diphosphate <=> Isopentenyl diphosphate. 1-Hydroxy-2-methyl-2-butenyl 4-diphosphate + 2 Reduced ferredoxin + 2 H+ <=> Isopentenyl diphosphate + 2 Oxidized ferredoxin + H2O (R05884, EC 1.17.7.4). Catalysed by 4-hydroxy-3-methylbut-2-en-1-yl diphosphate reductase: ispH (BMD_4523).
8. Isopentenyl diphosphate <=> Dimethylallyl diphosphate (R01123, EC 5.3.3.2). Catalysed by isopentenyl-diphosphate Delta-isomerase: fni (BMD_4329).

Heme biosynthesis, bacteria, glutamyl-tRNA => coproporphyrin III => heme (module M00926, complete in this genome):
1. L-Glutamyl-tRNA(Glu) <=> (S)-4-Amino-5-oxopentanoate. L-Glutamyl-tRNA(Glu) + NADPH + H+ <=> (S)-4-Amino-5-oxopentanoate + tRNA(Glu) + NADP+ (R04109, EC 1.2.1.70). Catalysed by glutamyl-tRNA reductase: hemA (BMD_4672).
2. (S)-4-Amino-5-oxopentanoate <=> 5-Aminolevulinate. 5-Aminolevulinate <=> (S)-4-Amino-5-oxopentanoate (R02272, EC 5.4.3.8). Catalysed by glutamate-1-semialdehyde 2,1-aminomutase: gsaB (BMD_0411), hemL (BMD_4667).
3. 5-Aminolevulinate <=> Porphobilinogen. 2 5-Aminolevulinate <=> Porphobilinogen + 2 H2O (R00036, EC 4.2.1.24). Catalysed by porphobilinogen synthase: hemB (BMD_4668).
4. Porphobilinogen <=> Hydroxymethylbilane. 4 Porphobilinogen + H2O <=> Hydroxymethylbilane + 4 Ammonia (R00084, EC 2.5.1.61). Catalysed by hydroxymethylbilane synthase: hemC (BMD_4670).
5. Hydroxymethylbilane <=> Uroporphyrinogen III. Hydroxymethylbilane <=> Uroporphyrinogen III + H2O (R03165, EC 4.2.1.75). Catalysed by uroporphyrinogen-III synthase: hemD (BMD_2461), hemD (BMD_4669).
6. Uroporphyrinogen III <=> Coproporphyrinogen III. Uroporphyrinogen III <=> Coproporphyrinogen III + 4 CO2 (R03197, EC 4.1.1.37). Catalysed by uroporphyrinogen decarboxylase: hemE (BMD_0601).
7. Coproporphyrinogen III <=> Coproporphyrin III. Coproporphyrinogen III + 3 Oxygen <=> Coproporphyrin III + 3 Hydrogen peroxide (R04178, EC 1.3.3.15). Catalysed by protoporphyrinogen/coproporphyrinogen III oxidase: hemG (BMD_0603), hemG (BMD_3961).
8. Coproporphyrin III <=> Fe-coproporphyrin III. Fe-coproporphyrin III + 2 H+ <=> Coproporphyrin III + Fe2+ (R11329, EC 4.99.1.9). Catalysed by protoporphyrin/coproporphyrin ferrochelatase: hemH (BMD_0602).
9. Fe-coproporphyrin III <=> Heme. Fe-coproporphyrin III + 2 Hydrogen peroxide <=> Heme + 2 CO2 + 4 H2O (R11522, EC 1.3.98.5). Catalysed by hydrogen peroxide-dependent heme synthase: BMD_5189.

Deoxyribonucleotide biosynthesis, ADP/GDP/CDP/UDP => dATP/dGTP/dCTP/dUTP (module M00053, complete in this genome):
1. ADP <=> dADP. dADP + Thioredoxin disulfide + H2O <=> Thioredoxin + ADP (R02017, EC 1.17.4.1). Catalysed by ribonucleoside-diphosphate reductase alpha chain: nrdE (BMD_4872); ribonucleoside-diphosphate reductase beta chain: nrdF (BMD_4871).
2. dADP <=> dATP. ATP + dADP <=> ADP + dATP (R01137, EC 2.7.4.6). Catalysed by nucleoside-diphosphate kinase: ndk (BMD_4314).
3. New starting compound: GDP <=> dGDP. dGDP + Thioredoxin disulfide + H2O <=> GDP + Thioredoxin (R02019, EC 1.17.4.1). Catalysed by ribonucleoside-diphosphate reductase alpha chain: nrdE; ribonucleoside-diphosphate reductase beta chain: nrdF.
